Reactions with no subsystem in Kosakonia sacchari SP1 (part 2 of 2)
Subsystem of KBase model GCF_000300455.3, a genome-scale metabolic model of Kosakonia sacchari SP1. It holds 233 reactions and 209 genes.

- Malonyl-acyl-carrierprotein- + 10-methyl-dodecanoyl-ACP → CO2 + ACP + 12-methyl-3-oxo-tetra-decanoyl-ACP in the cytosol. 10-methyl-dodecanoyl-ACP:malonyl-[acyl-carrier-protein] C-acyltransferase (decarboxylating) (EC 2.3.1.0), encoded by C813_RS37515 and C813_RS36655 and fabF [C813_RS41560] and fabF [C813_RS36635].
- NADPH + H+ + 12-methyl-3-oxo-tetra-decanoyl-ACP ⇌ NADP + 12-methyl-3-hydroxy-tetra-decanoyl-ACP in the cytosol. 12-methyl-3-oxo-tetra-decanoyl-ACP:NADP+ oxidoreductase (EC 1.1.1.0), encoded by C813_RS31730 and C813_RS37075 and C813_RS37205 and C813_RS37085 and C813_RS37190 and C813_RS40070 and C813_RS35190 and fabG [C813_RS36645] and C813_RS37535.
- 12-methyl-3-hydroxy-tetra-decanoyl-ACP → H2O + 12-methyl-trans-tetra-dec-2-enoyl-ACP in the cytosol. 12-methyl-3-hydroxy-tetra-decanoyl-ACP hydro-lyase (EC 4.2.1.0), no gene assigned.
- NADH + H+ + 12-methyl-trans-tetra-dec-2-enoyl-ACP → NAD + 12-methyl-tetra-decanoyl-ACP in the cytosol. 12-methyl-trans-tetra-dec-2-enoyl-ACP:NAD+ oxidoreductase (A-specific) (EC 1.3.1.0), encoded by fabI [C813_RS33775].
- Malonyl-acyl-carrierprotein- + 12-methyl-tetra-decanoyl-ACP → CO2 + ACP + 14-methyl-3-oxo-hexa-decanoyl-ACP in the cytosol. 12-methyl-tetra-decanoyl-ACP:malonyl-[acyl-carrier-protein] C-acyltransferase (decarboxylating) (EC 2.3.1.0), encoded by C813_RS37515 and C813_RS36655 and fabF [C813_RS41560] and fabF [C813_RS36635].
- NADPH + H+ + 14-methyl-3-oxo-hexa-decanoyl-ACP ⇌ NADP + 14-methyl-3-hydroxy-hexa-decanoyl-ACP in the cytosol. 14-methyl-3-oxo-hexa-decanoyl-ACP:NADP+ oxidoreductase (EC 1.1.1.0), encoded by C813_RS31730 and C813_RS37075 and C813_RS37205 and C813_RS37085 and C813_RS37190 and C813_RS40070 and C813_RS35190 and fabG [C813_RS36645] and C813_RS37535.
- 14-methyl-3-hydroxy-hexa-decanoyl-ACP → H2O + 14-methyl-trans-hexa-dec-2-enoyl-ACP in the cytosol. 14-methyl-3-hydroxy-hexa-decanoyl-ACP hydro-lyase (EC 4.2.1.0), no gene assigned.
- NADH + H+ + 14-methyl-trans-hexa-dec-2-enoyl-ACP → NAD + 14-methyl-hexa-decanoyl-ACP in the cytosol. 14-methyl-trans-hexa-dec-2-enoyl-ACP:NAD+ oxidoreductase (A-specific) (EC 1.3.1.0), encoded by fabI [C813_RS33775].
- 24 UDP-N-acetylglucosamine + Anteisoheptadecanoyllipoteichoic acid (n=24), linked, unsubstituted ⇌ 24 UDP + Anteisoheptadecanoyllipoteichoic acid (n=24), linked, N-acetyl-D-glucosamine in the cytosol. anteisoheptadecanoyl-lipoteichoic acid synthesis (n=24), linked, N-acetylglucosamine substituted (EC 2.7.8.-), encoded by wecA [C813_RS45235].
- Citrate ⇌ Isocitrate in the cytosol. citrate hydroxymutase (EC 4.2.1.3), encoded by acnB [C813_RS41950] and acnA [C813_RS33710]. KEGG R01324.
- → DNA replication in the cytosol. DNA replication, encoded by dnaA [C813_RS00005] and dnaG [C813_RS26040] and dnaX [C813_RS40410] and holA [C813_RS39360] and holB [C813_RS36615] and gyrA [C813_RS30510] and gyrB [C813_RS02240] and topA [C813_RS33700] and priA [C813_RS45470] and uvrD [C813_RS45105] and dnaN [C813_RS00390] and parE [C813_RS26165] and parC [C813_RS26225] and ligA [C813_RS29685] and dnaE [C813_RS41670] and ssb1 [C813_RS44395].
- Isopentenyldiphosphate + all-trans-Heptaprenyl diphosphate → PPi + H+ + Farnesylfarnesylgeraniol in the cytosol. rxn12008 (EC 2.5.1.-), encoded by ispB [C813_RS25535]. KEGG R05611.
- H2O + gly-asp-L ⇌ Glycine + L-Aspartate in the cytosol. aminopeptidase (EC 3.4.13.18), encoded by map [C813_RS41750] or pepA [C813_RS43175] or pepN [C813_RS37715] or pepD [C813_RS41235] or iaaA [C813_RS38505] or pepB [C813_RS29210] or iaaA [C813_RS38505].
- H2O + Gly-Phe ⇌ Glycine + L-Phenylalanine in the cytosol. Gly-Phe aminopeptidase (EC 3.4.11.2), encoded by map [C813_RS41750] or pepA [C813_RS43175] or pepN [C813_RS37715] or pepD [C813_RS41235] or iaaA [C813_RS38505] or pepB [C813_RS29210] or iaaA [C813_RS38505].
- H2O + L-alanylglycine ⇌ Glycine + L-Alanine in the cytosol. aminopeptidase (EC 3.4.13.18), encoded by map [C813_RS41750] or pepA [C813_RS43175] or pepN [C813_RS37715] or pepD [C813_RS41235] or iaaA [C813_RS38505] or pepB [C813_RS29210] or iaaA [C813_RS38505].
- H2O + Gly-Tyr ⇌ Glycine + L-Tyrosine in the cytosol. Gly-Try aminopeptidase (EC 3.4.11.2), encoded by map [C813_RS41750] or pepA [C813_RS43175] or pepN [C813_RS37715] or pepD [C813_RS41235] or iaaA [C813_RS38505] or pepB [C813_RS29210] or iaaA [C813_RS38505].
- H2O + Gly-Gln ⇌ Glycine + L-Glutamine in the cytosol. aminopeptidase (EC 3.4.13.18), encoded by map [C813_RS41750] or pepA [C813_RS43175] or pepN [C813_RS37715] or pepD [C813_RS41235] or iaaA [C813_RS38505] or pepB [C813_RS29210] or iaaA [C813_RS38505].
- H2O + Gly-Cys ⇌ Glycine + L-Cysteine in the cytosol. Gly-Cys aminopeptidase (EC 3.4.11.2), encoded by map [C813_RS41750] or pepA [C813_RS43175] or pepN [C813_RS37715] or pepD [C813_RS41235] or iaaA [C813_RS38505] or pepB [C813_RS29210] or iaaA [C813_RS38505].
- H2O + gly-glu-L ⇌ L-Glutamate + Glycine in the cytosol. methionyl aminopeptidase, encoded by map [C813_RS41750] or pepA [C813_RS43175] or pepN [C813_RS37715] or pepD [C813_RS41235] or iaaA [C813_RS38505] or pepB [C813_RS29210] or iaaA [C813_RS38505].
- ATP + L-Glutamate + 10-Formyltetrahydrofolate → ADP + Phosphate + H+ + 10-Formyl-THF-L-glutamate in the cytosol. 10-Formyltetrahydrofolate:L-glutamate ligase (ADP-forming) (EC 6.3.2.12, 6.3.2.17), encoded by folC [C813_RS30200]. KEGG R01654.
- H2O + ala-L-glu-L ⇌ L-Glutamate + L-Alanine in the cytosol. methionyl aminopeptidase, encoded by map [C813_RS41750] or pepA [C813_RS43175] or pepN [C813_RS37715] or pepD [C813_RS41235] or iaaA [C813_RS38505] or pepB [C813_RS29210] or iaaA [C813_RS38505].
- 2-Oxoglutarate + 4-Hydroxy-L-glutamate ⇌ L-Glutamate + 4-Hydroxy-2-oxoglutarate in the cytosol. 4-Hydroxy-L-glutamate:2-oxoglutarate aminotransferase (EC 2.6.1.23), encoded by pdxR [C813_RS40475] and pdxR [C813_RS29765] and pdxR [C813_RS35080] and C813_RS37735 and C813_RS34160. KEGG R03266.
- L-Glutamate + H+ + L-3-Cyanoalanine → H2O + CO2 + gamma-Glutamyl-3-aminopropiononitrile in the cytosol. gamma-glutamyltranspeptidase family protein (EC 2.3.2.2), encoded by ggt [C813_RS41320] and ggt [C813_RS24435] and C813_RS41270.
- H2O + ala-L-Thr-L ⇌ L-Alanine + L-Threonine in the cytosol. methionyl aminopeptidase, encoded by map [C813_RS41750] or pepA [C813_RS43175] or pepN [C813_RS37715] or pepD [C813_RS41235] or iaaA [C813_RS38505] or pepB [C813_RS29210] or iaaA [C813_RS38505].
- H2O + Ala-Gln ⇌ L-Alanine + L-Glutamine in the cytosol. aminopeptidase (EC 3.4.13.18), encoded by map [C813_RS41750] or pepA [C813_RS43175] or pepN [C813_RS37715] or pepD [C813_RS41235] or iaaA [C813_RS38505] or pepB [C813_RS29210] or iaaA [C813_RS38505].
- H2O + ala-L-asp-L ⇌ L-Alanine + L-Aspartate in the cytosol. aminopeptidase (EC 3.4.13.18), encoded by map [C813_RS41750] or pepA [C813_RS43175] or pepN [C813_RS37715] or pepD [C813_RS41235] or iaaA [C813_RS38505] or pepB [C813_RS29210] or iaaA [C813_RS38505].
- H2O + Ala-His ⇌ L-Alanine + L-Histidine in the cytosol. aminopeptidase (EC 3.4.13.18), encoded by map [C813_RS41750] or pepA [C813_RS43175] or pepN [C813_RS37715] or pepD [C813_RS41235] or iaaA [C813_RS38505] or pepB [C813_RS29210] or iaaA [C813_RS38505].
- H2O + H+ + met-L-ala-L ⇌ L-Alanine + L-Methionine in the cytosol. methionyl aminopeptidase, encoded by map [C813_RS41750] or pepA [C813_RS43175] or pepN [C813_RS37715] or pepD [C813_RS41235] or iaaA [C813_RS38505] or pepB [C813_RS29210] or iaaA [C813_RS38505].
- H2O + Gly-Met ⇌ Glycine + L-Methionine in the cytosol. aminopeptidase (EC 3.4.13.18), encoded by map [C813_RS41750] or pepA [C813_RS43175] or pepN [C813_RS37715] or pepD [C813_RS41235] or iaaA [C813_RS38505] or pepB [C813_RS29210] or iaaA [C813_RS38505].
- H2O + Gly-Leu ⇌ Glycine + L-Leucine in the cytosol. Gly-Leu aminopeptidase (EC 3.4.11.2), encoded by map [C813_RS41750] or pepA [C813_RS43175] or pepN [C813_RS37715] or pepD [C813_RS41235] or iaaA [C813_RS38505] or pepB [C813_RS29210] or iaaA [C813_RS38505].
- H2O + gly-asn-L ⇌ Glycine + L-Asparagine in the cytosol. methionyl aminopeptidase, encoded by map [C813_RS41750] or pepA [C813_RS43175] or pepN [C813_RS37715] or pepD [C813_RS41235] or iaaA [C813_RS38505] or pepB [C813_RS29210] or iaaA [C813_RS38505].
- 24 ATP + 24 D-Alanine + Myristoyllipoteichoic acid (n=24), linked, unsubstituted → 24 PPi + 24 AMP + 50 H+ + Myristoyllipoteichoic acid (n=24), linked, D-alanine substituted in the cytosol. myristoyl-lipoteichoic acid synthesis (n=24), unlinked, D-alanine substituted, encoded by C813_RS36235.
- S-Adenosyl-L-methionine + Tetrahydropteroyltri-L-glutamate → S-Adenosyl-homocysteine + H+ + 5-Methyltetrahydropteroyltri-L-glutamate in the cytosol. Methyltransferase (EC 2.1.1.-), encoded by metE [C813_RS45030].
- H+ + ALCTT → CO2 + ACTN in the cytosol. 2-Acetolactate carboxy-lyase (EC 4.1.1.5), encoded by budA [C813_RS26450]. KEGG R02947.
- NAD + TTP ⇌ NADP + H+ + dTDP in the cytosol. NAD kinase (dTTP) (EC 2.7.1.23), encoded by C813_RS28690.
- 24 UDP-N-acetylglucosamine + Palmitoyllipoteichoic acid (n=24), linked, unsubstituted ⇌ 24 UDP + Palmitoyllipoteichoic acid (n=24), linked, N-acetyl-D-glucosamine in the cytosol. palmitoyl-lipoteichoic acid synthesis (n=24), linked, N-acetylglucosamine substituted (EC 2.7.8.-), encoded by wecA [C813_RS45235].
- H2O + gly-pro-L → Glycine + L-Proline in the cytosol. methionyl aminopeptidase, encoded by map [C813_RS41750] or pepA [C813_RS43175] or pepN [C813_RS37715] or pepD [C813_RS41235] or iaaA [C813_RS38505] or pepB [C813_RS29210] or iaaA [C813_RS38505].
- O2 + 2 2-Methylbutyryl-CoA ⇌ 2 H2O + 2 Tiglyl-CoA in the cytosol. (S)-2-methylbutanoyl-CoA:oxygen 2,3-oxidoreductase (EC 1.3.99.2), encoded by fadE [C813_RS41260].
- ATP + CoA + fa4 → PPi + AMP + fa4coa in the cytosol. FACOAL150(anteiso) (EC 6.2.1.3), encoded by fadD [C813_RS32590] and C813_RS26495.
- CO2 + Acetyl-CoA + H+ + Reducedferredoxin ⇌ CoA + Pyruvate + Oxidizedferredoxin in the cytosol. pyruvate ferredoxin oxidoreductase (EC 1.2.7.1), encoded by nifJ [C813_RS33950] and nifJ [C813_RS34950].
- TPP + ALCTT ⇌ Pyruvate + 2-Hydroxyethyl-ThPP in the cytosol. 2-Acetolactate pyruvate-lyase (carboxylating) (EC 2.2.1.6), encoded by (ilvB [C813_RS23040] and ilvM [C813_RS45305] and ilvN [C813_RS23045] and ilvN [C813_RS42150] and ilvG [C813_RS45310] and ilvI [C813_RS42155]) or alsS [C813_RS26455]. KEGG R03050.
- 2-Oxobutyrate + 2-Hydroxyethyl-ThPP ⇌ TPP + 2-Aceto-2-hydroxybutanoate in the cytosol. (S)-2-Aceto-2-hydroxybutanoate pyruvate-lyase (carboxylating) (EC 2.2.1.6), encoded by ilvB [C813_RS23040] and ilvM [C813_RS45305] and ilvN [C813_RS23045] and ilvN [C813_RS42150] and ilvG [C813_RS45310] and ilvI [C813_RS42155]. KEGG R04673.
- 24 UDP-N-acetylglucosamine + Anteisopentadecanoyllipoteichoic acid (n=24), linked, unsubstituted ⇌ 24 UDP + Anteisopentadecanoyllipoteichoic acid (n=24), linked, N-acetyl-D-glucosamine in the cytosol. anteisopentadecanoyl-lipoteichoic acid synthesis (n=24), linked, N-acetylglucosamine substituted (EC 2.7.8.-), encoded by wecA [C813_RS45235].
- ATP + H2CO3 + AIR → ADP + Phosphate + H+ + 5'-Phosphoribosyl-4-carboxy-5-aminoimidazole in the cytosol. NCAIR synthetase and NCAIR mutase, encoded by purK [C813_RS40260] and purE [C813_RS40255].
- O2 + FMNH2 + hexanesulfonate → H2O + FMN + H+ + Sulfite + hexanal in the cytosol. FMN-dependent monooxygenase (hexanesulfonate), encoded by ssuD [C813_RS37700].
- 24 ATP + 24 D-Alanine + Isopentadecanoyllipoteichoic acid (n=24), linked, unsubstituted → 24 PPi + 24 AMP + 48 H+ + Isopentadecanoyllipoteichoic acid (n=24), linked, D-alanine substituted in the cytosol. isopentadecanoyl-lipoteichoic acid synthesis (n=24), unlinked, D-alanine substituted, encoded by C813_RS36235.
- NADH + H+ + 14-methyl-trans-pentadec-2-enoyl-ACP → NAD + 14-methyl-pentadecanoyl-ACP in the cytosol. 14-methyl-trans-pentadec-2-enoyl-ACP:NAD+ oxidoreductase (A-specific) (EC 1.3.1.0), encoded by fabI [C813_RS33775].
- H2O + AIR ⇌ 0.5 O2 + Phosphate + H+ + Glycolaldehyde + Toxopyrimidine in the cytosol. 4-amino-5-hydroxymethyl-2-methylpyrimidine synthetase, encoded by thiC [C813_RS44765].
- Acetyl-CoA + Carboxybiotin-carboxyl-carrier protein → Malonyl-CoA + Holo-[carboxylase] in the cytosol. Acetyl-CoA:carbon-dioxide ligase (ADP-forming) (EC 6.4.1.2), encoded by accA [C813_RS41665] and accD [C813_RS30195]. KEGG R04386.
- NADH + H+ + 10-methyl-trans-undec-2-enoyl-ACP → NAD + 10-methyl-undecanoyl-ACP in the cytosol. 10-methyl-trans-undec-2-enoyl-ACP:NAD+ oxidoreductase (A-specific) (EC 1.3.1.0), encoded by fabI [C813_RS33775].
- Malonyl-acyl-carrierprotein- + 10-methyl-undecanoyl-ACP → CO2 + ACP + 12-methyl-3-oxo-tridecanoyl-ACP in the cytosol. 10-methyl-undecanoyl-ACP:malonyl-[acyl-carrier-protein] C-acyltransferase (decarboxylating) (EC 2.3.1.0), encoded by C813_RS37515 and C813_RS36655 and fabF [C813_RS41560] and fabF [C813_RS36635].
- NADPH + H+ + 12-methyl-3-oxo-tridecanoyl-ACP ⇌ NADP + 12-methyl-3-hydroxy-tridecanoyl-ACP in the cytosol. 12-methyl-3-oxo-tridecanoyl-ACP:NADP+ oxidoreductase (EC 1.1.1.0), encoded by C813_RS31730 and C813_RS37075 and C813_RS37205 and C813_RS37085 and C813_RS37190 and C813_RS40070 and C813_RS35190 and fabG [C813_RS36645] and C813_RS37535.
- NADH + H+ + 6-methyl-trans-hept-2-enoyl-ACP → NAD + 6-methyl-heptanoyl-ACP in the cytosol. 6-methyl-trans-hept-2-enoyl-ACP:NAD+ oxidoreductase (A-specific) (EC 1.3.1.0), encoded by fabI [C813_RS33775].
- Malonyl-acyl-carrierprotein- + 6-methyl-heptanoyl-ACP → CO2 + ACP + 8-methyl-3-oxo-nonanoyl-ACP in the cytosol. 6-methyl-heptanoyl-ACP:malonyl-[acyl-carrier-protein] C-acyltransferase (decarboxylating) (EC 2.3.1.0), encoded by C813_RS37515 and C813_RS36655 and fabF [C813_RS41560] and fabF [C813_RS36635].
- NADPH + H+ + 8-methyl-3-oxo-nonanoyl-ACP ⇌ NADP + 8-methyl-3-hydroxy-nonanoyl-ACP in the cytosol. 8-methyl-3-oxo-nonanoyl-ACP:NADP+ oxidoreductase (EC 1.1.1.0), encoded by C813_RS31730 and C813_RS37075 and C813_RS37205 and C813_RS37085 and C813_RS37190 and C813_RS40070 and C813_RS35190 and fabG [C813_RS36645] and C813_RS37535.
- H+ + dATP + GMP ⇌ GDP + dADP in the cytosol. guanylate kinase (GMP:dATP), encoded by gmk [C813_RS23450] and phnN [C813_RS44120].
- → RNA transcription in the cytosol. RNA transcription, encoded by rpoC [C813_RS44820] and C813_RS26070 and rnc [C813_RS29035] and mnmC [C813_RS30150] and rpoD [C813_RS26035] and C813_RS25075 and rnpA [C813_RS46115] and nusA [C813_RS25640] and trmD [C813_RS28725] and rpoB [C813_RS44825].
- H2O + NAD + Aminoacetaldehyde → NADH + Glycine + 2 H+ in the cytosol. aldehyde dehydrogenase (aminoacetaldehyde, NAD), encoded by C813_RS35065 and exaC [C813_RS32955].
- 24 ATP + 24 D-Alanine + Isotetradecanoyllipoteichoic acid (n=24), linked, unsubstituted → 24 PPi + 24 AMP + 48 H+ + Isotetradecanoyllipoteichoic acid (n=24), linked, D-alanine substituted in the cytosol. isotetradecanoyl-lipoteichoic acid synthesis (n=24), unlinked, D-alanine substituted, encoded by C813_RS36235.
- H2O + Ala-Leu → L-Alanine + L-Leucine in the cytosol. aminopeptidase (EC 3.4.13.18), encoded by map [C813_RS41750] or pepA [C813_RS43175] or pepN [C813_RS37715] or pepD [C813_RS41235] or iaaA [C813_RS38505] or pepB [C813_RS29210] or iaaA [C813_RS38505].
- ATP + CoA + fa12 → PPi + AMP + fa12coa in the cytosol. FACOAL170(anteiso) (EC 6.2.1.3), encoded by fadD [C813_RS32590] and C813_RS26495.
- O2 + 2-Octaprenyl-6-methoxyphenol → H2O + 2-Octaprenyl-6-methoxy-1,4-benzoquinone in the cytosol. 2-octaprenyl-6-methoxyphenol hydroxylase, encoded by ubiH [C813_RS26885].
- → Protein biosynthesis in the cytosol. Protein biosynthesis, encoded by rpsJ [C813_RS24945] and rpsI [C813_RS25395] and rpmF [C813_RS36665] and lysS [C813_RS26970] and rpmC [C813_RS24990] and rpsO [C813_RS25660] and rplR [C813_RS25030] and argS [C813_RS32235] and rpmA [C813_RS25545] and rplA [C813_RS44840] and rplC [C813_RS24950] and rpsH [C813_RS25020] and hisS [C813_RS29275] and asnS [C813_RS37725] and rplP [C813_RS24985] and rpsU [C813_RS26045] and rplE [C813_RS25010] and rplQ [C813_RS25080] and rplX [C813_RS25005] and glyS [C813_RS23770] and C813_RS43185 and rpsR [C813_RS43555] and rpmG [C813_RS23510] and rplI [C813_RS43550] and thrS [C813_RS36020] and rplL [C813_RS44830] and rplD [C813_RS24955] and rplM [C813_RS25390] and serS [C813_RS37870] and rplV [C813_RS24975] and rplN [C813_RS25000] and tyrS [C813_RS35685] and rplU [C813_RS25540] and aspS [C813_RS32275] and rpsF [C813_RS43565] and rplJ [C813_RS44835] and rpmE [C813_RS45465] and ileS [C813_RS42355] and leuS [C813_RS39350] and ykgO [C813_RS40485] and glyQ [C813_RS23765] and pheS [C813_RS36000] and rpsQ [C813_RS24995] and rpmH [C813_RS46735] and rpmI [C813_RS36010] and rplT [C813_RS36005] and rplW [C813_RS24960] and rplB [C813_RS24965] and alaS [C813_RS28175] and rplO [C813_RS25045] and rpmD [C813_RS25040] and rpsD [C813_RS25070] and rpsB [C813_RS41745] and rpsC [C813_RS24980] and rpsP [C813_RS28715] and gltX [C813_RS29735] and metG [C813_RS30950] and rpsT [C813_RS42365] and trpS [C813_RS24700] and rpmB [C813_RS23505] and tilS [C813_RS41650] and rpsM [C813_RS25060] and rpmJ [C813_RS25055] and fmt [C813_RS25115] and rplS [C813_RS28730] and rpsE [C813_RS25035] and rplF [C813_RS25025] and rpsL [C813_RS24910] and pheT [C813_RS35995] and cysS [C813_RS40240] and rpsG [C813_RS24915] and rpsS [C813_RS24970] and C813_RS40490 and rpsN [C813_RS25015] and rpsK [C813_RS25065].
- Acetyl-CoA + dTDP-4-amino-4,6-dideoxy-D-glucose → CoA + H+ + dTDP-4-acetamido-4,6-dideoxy-D-galactose in the cytosol. dTDP-4-amino-4,6-dideoxy-D-glucose acetyltransferase, encoded by rffC [C813_RS45215].
- 24 ATP + 24 D-Alanine + Palmitoyllipoteichoic acid (n=24), linked, unsubstituted → 24 PPi + 24 AMP + 48 H+ + Palmitoyllipoteichoic acid (n=24), linked, D-alanine substituted in the cytosol. palmitoyl-lipoteichoic acid synthesis (n=24), unlinked, D-alanine substituted, encoded by C813_RS36235.
- 24 ATP + 24 D-Alanine + Isohexadecanoyllipoteichoic acid (n=24), linked, unsubstituted → 24 PPi + 24 AMP + 48 H+ + Isohexadecanoyllipoteichoic acid (n=24), linked, D-alanine substituted in the cytosol. isohexadecanoyl-lipoteichoic acid synthesis (n=24), unlinked, D-alanine substituted, encoded by C813_RS36235.
- H2O + Adenosine 3-5-bisphosphate → Phosphate + AMP in the cytosol. Adenosine 3',5'-bisphosphate 3'-phosphohydrolase (EC 3.1.3.7), encoded by cysQ [C813_RS43490]. KEGG R00188.
- O2 + FMNH2 + butanesulfonate → H2O + FMN + H+ + Sulfite + Butanal in the cytosol. FMNH2-dependent monooxygenase (butanesulfonate) (EC 1.14.14.5), encoded by ssuD [C813_RS37700].
- Citrate ⇌ Acetate + Oxaloacetate in the cytosol. citrate oxaloacetate-lyase (forming acetate from the pro-S carboxymethyl group of citrate) (EC 4.1.3.6), encoded by citE [C813_RS26655] or citF [C813_RS26660] or citD [C813_RS26650]. KEGG R00362.
- ALCTT ⇌ 2-Oxo-3-hydroxyisovalerate in the cytosol. 2-Acetolactate methylmutase (EC 5.4.99.3), encoded by ilvC [C813_RS45280]. KEGG R03052.
- hexadecanoyl-acp + Malonyl-acyl-carrierprotein- → CO2 + ACP + 3-Oxooctodecanoyl-ACP in the cytosol. 3-Oxooctodecanoyl-ACP:malonyl-[acyl-carrier-protein] C-acyltransferase (decarboxylating) (EC 2.3.1.0), encoded by fabF [C813_RS36635] and C813_RS36655 and C813_RS37515 and fabF [C813_RS41560].
- NADPH + H+ + 3-Oxooctodecanoyl-ACP ⇌ NADP + 3-Hydroxyoctodecanoyl-ACP in the cytosol. 3-Hydroxyoctodecanoyl-ACP:NADP+ oxidoreductase (EC 1.1.1.0), encoded by C813_RS31730 and C813_RS37075 and C813_RS37205 and C813_RS37085 and C813_RS37190 and C813_RS40070 and C813_RS35190 and fabG [C813_RS36645] and C813_RS37535.
- 24 UDP-N-acetylglucosamine + Isopentadecanoyllipoteichoic acid (n=24), linked, unsubstituted ⇌ 24 UDP + Isopentadecanoyllipoteichoic acid (n=24), linked, N-acetyl-D-glucosamine in the cytosol. isopentadecanoyl-lipoteichoic acid synthesis (n=24), linked, N-acetylglucosamine substituted (EC 2.7.8.-), encoded by wecA [C813_RS45235].
- H2O + 5-Hydroxyisourate → CO2 + H+ + (R)-Allantoin in the cytosol. rxn04132, no gene assigned. KEGG R06063.
- 24 ATP + 24 D-Alanine + Anteisopentadecanoyllipoteichoic acid (n=24), linked, unsubstituted → 24 PPi + 24 AMP + 47 H+ + Anteisopentadecanoyllipoteichoic acid (n=24), linked, D-alanine substituted in the cytosol. anteisopentadecanoyl-lipoteichoic acid synthesis (n=24), unlinked, D-alanine substituted, encoded by C813_RS36235.
- D-mannose-6-phosphate ⇌ D-fructose-6-phosphate in the cytosol. D-mannose-6-phosphate aldose-ketose-isomerase (EC 5.3.1.8), encoded by cpsB [C813_RS31265] and manA [C813_RS35585]. KEGG R00772.
- ATP + D-Fructose ⇌ ADP + H+ + D-fructose-6-phosphate in the cytosol. ATP:D-fructose 6-phosphotransferase (EC 2.7.1.1, 2.7.1.4), encoded by C813_RS27615 and C813_RS28385. KEGG R00760.
- D-glucose-6-phosphate ⇌ D-fructose-6-phosphate in the cytosol. D-glucose-6-phosphate aldose-ketose-isomerase (EC 5.3.1.9), encoded by pgi [C813_RS44585]. KEGG R00771.
- 24 UDP-N-acetylglucosamine + Isoheptadecanoyllipoteichoic acid (n=24), linked, unsubstituted ⇌ 24 UDP + Isoheptadecanoyllipoteichoic acid (n=24), linked, N-acetyl-D-glucosamine in the cytosol. isoheptadecanoyl-lipoteichoic acid synthesis (n=24), linked, N-acetylglucosamine substituted (EC 2.7.8.-), encoded by wecA [C813_RS45235].
- ATP + CoA + fa1 → PPi + AMP + fa1coa in the cytosol. FACOAL140(ISO) (EC 6.2.1.3), encoded by fadD [C813_RS32590] and C813_RS26495.
- H2O + alpha-Methyl-D-glucoside ⇌ D-Glucose + Methanol in the cytosol. beta-glucosidase (methyl-alpha-D-glucoside) (EC 3.2.1.21), encoded by C813_RS23095 and C813_RS27220.
- D-Glucose ⇌ D-Fructose in the cytosol. D-glucose aldose-ketose-isomerase (EC 5.3.1.5), encoded by xylA [C813_RS23735]. KEGG R00307.
- H2O + beta-Methylglucoside ⇌ D-Glucose + Methanol in the cytosol. beta-glucosidase (EC 3.2.1.21), encoded by C813_RS23095 and C813_RS27220.
- H+ + Malonate → CO2 + Acetate in the cytosol. malonate carboxy-lyase (biotin-independent/biotin-dependent) (EC 4.1.1.88, 4.1.1.89), encoded by mdcA [C813_RS24810] and mdcC [C813_RS24820] and mdcE [C813_RS24830] and C813_RS24825. KEGG R09483.
- NADH + H+ + 4-methyl-trans-pent-2-enoyl-ACP → NAD + 4-methyl-pentanoyl-ACP in the cytosol. 4-methyl-trans-pent-2-enoyl-ACP:NAD+ oxidoreductase (A-specific) (EC 1.3.1.0), encoded by fabI [C813_RS33775].
- Malonyl-acyl-carrierprotein- + 4-methyl-pentanoyl-ACP → CO2 + ACP + 6-methyl-3-oxo-heptanoyl-ACP in the cytosol. 4-methyl-pentanoyl-ACP:malonyl-[acyl-carrier-protein] C-acyltransferase (decarboxylating) (EC 2.3.1.0), encoded by C813_RS37515 and C813_RS36655 and fabF [C813_RS41560] and fabF [C813_RS36635].
- NADPH + H+ + 6-methyl-3-oxo-heptanoyl-ACP ⇌ NADP + 6-methyl-3-hydroxy-heptanoyl-ACP in the cytosol. 6-methyl-3-oxo-heptanoyl-ACP:NADP+ oxidoreductase (EC 1.1.1.0), encoded by C813_RS31730 and C813_RS37075 and C813_RS37205 and C813_RS37085 and C813_RS37190 and C813_RS40070 and C813_RS35190 and fabG [C813_RS36645] and C813_RS37535.
- NADH + H+ + 12-methyl-trans-tridec-2-enoyl-ACP → NAD + 12-methyl-tridecanoyl-ACP in the cytosol. 12-methyl-trans-tridec-2-enoyl-ACP:NAD+ oxidoreductase (A-specific) (EC 1.3.1.0), encoded by fabI [C813_RS33775].
- Malonyl-acyl-carrierprotein- + 12-methyl-tridecanoyl-ACP → CO2 + ACP + 14-methyl-3-oxo-pentadecanoyl-ACP in the cytosol. 12-methyl-tridecanoyl-ACP:malonyl-[acyl-carrier-protein] C-acyltransferase (decarboxylating) (EC 2.3.1.0), encoded by fabF [C813_RS36635] and C813_RS36655 and C813_RS37515 and fabF [C813_RS41560].
- NADPH + H+ + 14-methyl-3-oxo-pentadecanoyl-ACP ⇌ NADP + 14-methyl-3-hydroxy-pentadecanoyl-ACP in the cytosol. 14-methyl-3-oxo-pentadecanoyl-ACP:NADP+ oxidoreductase (EC 1.1.1.0), encoded by C813_RS31730 and C813_RS37075 and C813_RS37205 and C813_RS37085 and C813_RS37190 and C813_RS40070 and C813_RS35190 and fabG [C813_RS36645] and C813_RS37535.
- H2O + Glycerone-phosphate → Phosphate + Glycerone in the cytosol. Glycerone phosphate phosphohydrolase (alkaline optimum) (EC 3.1.3.1, 3.1.3.2), encoded by phoA [C813_RS41015]. KEGG R01010.
- H+ + Glycerol-3-phosphate + Palmitoyl-CoA → CoA + 1-hexadecanoyl-sn-glycerol 3-phosphate in the cytosol. glycerol-3-phosphate: acyl-coa acyltransferase (16:0) (EC 2.3.1.15), encoded by plsB [C813_RS44505] or plsY [C813_RS26055].
- Palmitoyl-CoA + 1-hexadecanoyl-sn-glycerol 3-phosphate → CoA + 1,2-dihexadecanoyl-sn-glycerol 3-phosphate in the cytosol. palmitoyl-1-acylglycerol-3-phosphate O-acyltransferase (EC 2.3.1.51), encoded by plsC [C813_RS26230].
- 45 ATP + 45 D-Alanine + Prenol-45n teichoic acid → 45 PPi + 45 AMP + 90 H+ + Prenol-45n teichoic acid-alanine substituted in the cytosol. D-alanine-poly(phosphoribitol) ligase (EC 6.1.1.13), encoded by C813_RS36235 and C813_RS36240 and C813_RS36245.
- ATP + CoA + fa11 → PPi + AMP + fa11coa in the cytosol. FACOAL170(ISO) (EC 6.2.1.3), encoded by fadD [C813_RS32590] and C813_RS26495.
- 24 UDP-N-acetylglucosamine + Stearoyllipoteichoic acid (n=24), linked, unsubstituted ⇌ 24 UDP + Stearoyllipoteichoic acid (n=24), linked, N-acetyl-D-glucosamine in the cytosol. stearoyl-lipoteichoic acid synthesis (n=24), linked, N-acetylglucosamine substituted (EC 2.7.8.-), encoded by wecA [C813_RS45235].
- ATP + CoA + fa3 → PPi + AMP + fa3coa in the cytosol. FACOAL150(ISO) (EC 6.2.1.3), encoded by fadD [C813_RS32590] and C813_RS26495.
- 24 ATP + 24 D-Alanine + Isoheptadecanoyllipoteichoic acid (n=24), linked, unsubstituted → 24 PPi + 24 AMP + 48 H+ + Isoheptadecanoyllipoteichoic acid (n=24), linked, D-alanine substituted in the cytosol. isoheptadecanoyl-lipoteichoic acid synthesis (n=24), unlinked, D-alanine substituted, encoded by C813_RS36235.
- NAD + Dihydrolipoamide ⇌ NADH + H+ + Lipoamide in the cytosol. Dihydrolipoamide:NAD+ oxidoreductase (EC 1.8.1.4), encoded by lpdA [C813_RS41965] or lpdA [C813_RS41965]. KEGG R01698.
- 24 UDP-N-acetylglucosamine + Isohexadecanoyllipoteichoic acid (n=24), linked, unsubstituted ⇌ 24 UDP + Isohexadecanoyllipoteichoic acid (n=24), linked, N-acetyl-D-glucosamine in the cytosol. isohexadecanoyl-lipoteichoic acid synthesis (n=24), linked, N-acetylglucosamine substituted (EC 2.7.8.-), encoded by wecA [C813_RS45235].
- H2O + cellobiose 6-phoshate → D-Glucose + D-glucose-6-phosphate in the cytosol. 6-phospho-beta-D-glucosyl-(1->4)-D-glucose 6-phosphoglucohydrolase (EC 3.2.1.86), encoded by C813_RS30165 and C813_RS40100 and C813_RS38705 and C813_RS26915 and C813_RS38700 and C813_RS38575. KEGG R00839.
- NADH + H+ + 8-methyl-trans-non-2-enoyl-ACP → NAD + 8-methyl-nonanoyl-ACP in the cytosol. 8-methyl-trans-non-2-enoyl-ACP:NAD+ oxidoreductase (A-specific) (EC 1.3.1.0), encoded by fabI [C813_RS33775].
- Malonyl-acyl-carrierprotein- + 8-methyl-nonanoyl-ACP → CO2 + ACP + 10-methyl-3-oxo-undecanoyl-ACP in the cytosol. 8-methyl-nonanoyl-ACP:malonyl-[acyl-carrier-protein] C-acyltransferase (decarboxylating) (EC 2.3.1.0), encoded by C813_RS37515 and C813_RS36655 and fabF [C813_RS41560] and fabF [C813_RS36635].
- NADPH + H+ + 10-methyl-3-oxo-undecanoyl-ACP ⇌ NADP + 10-methyl-3-hydroxy-undecanoyl-ACP in the cytosol. 10-methyl-3-oxo-undecanoyl-ACP:NADP+ oxidoreductase (EC 1.1.1.0), encoded by C813_RS31730 and C813_RS37075 and C813_RS37205 and C813_RS37085 and C813_RS37190 and C813_RS40070 and C813_RS35190 and fabG [C813_RS36645] and C813_RS37535.
- Phosphate + Glycogen ⇌ Glucose-1-phosphate + glycogen(n-1) in the cytosol. 1,4-alpha-glucan-branching enzyme, encoded by malP [C813_RS24535] or glgP [C813_RS24500].
- H2O + 5-Hydroxyisourate → CO2 + H+ + Allantoin in the cytosol. rxn04133, no gene assigned. KEGG R06064.
- H2O + Acetamide → NH3 + Acetate in the cytosol. Acetamide amidohydrolase (EC 3.5.1.4), encoded by C813_RS41265. KEGG R00321.
- 24 UDP-N-acetylglucosamine + Myristoyllipoteichoic acid (n=24), linked, unsubstituted ⇌ 24 UDP + Myristoyllipoteichoic acid (n=24), linked, N-acetyl-D-glucosamine in the cytosol. myristoyl-lipoteichoic acid synthesis (n=24), linked, N-acetylglucosamine substituted (EC 2.7.8.-), encoded by wecA [C813_RS45235].
- NADP + Protein dithiol ⇌ NADPH + H+ + Protein disulfide in the cytosol. protein-dithiol:NADP+ oxidoreductase (EC 1.8.1.8), encoded by C813_RS43850. KEGG R03914.
- H2O + Cystathionine → NH3 + Pyruvate + Homocysteine in the cytosol. Cystathionine L-homocysteine-lyase (deaminating) (EC 4.4.1.8), encoded by metC [C813_RS26265]. KEGG R01285.
- NADH + H+ + trans-Octodec-2-enoyl-ACP → NAD + Octodecanoyl-ACP in the cytosol. trans-Octodec-2-enoyl-ACP:NAD+ oxidoreductase (A-specific) (EC 1.3.1.0), encoded by fabI [C813_RS33775].
- O2 + 2 Isobutyryl-CoA → 2 H2O + 2 Methacrylyl-CoA in the cytosol. 2-Methylpropanoyl-CoA:oxygen 2,3-oxidoreductase (EC 1.3.99.2), encoded by fadE [C813_RS41260].
- 24 UDP-N-acetylglucosamine + Isotetradecanoyllipoteichoic acid (n=24), linked, unsubstituted ⇌ 24 UDP + Isotetradecanoyllipoteichoic acid (n=24), linked, N-acetyl-D-glucosamine in the cytosol. isotetradecanoyl-lipoteichoic acid synthesis (n=24), linked, N-acetylglucosamine substituted (EC 2.7.8.-), encoded by wecA [C813_RS45235].
- 24 ATP + 24 D-Alanine + Anteisoheptadecanoyllipoteichoic acid (n=24), linked, unsubstituted → 24 PPi + 24 AMP + 48 H+ + Anteisoheptadecanoyllipoteichoic acid (n=24), linked, D-alanine substituted in the cytosol. anteisoheptadecanoyl-lipoteichoic acid synthesis (n=24), unlinked, D-alanine substituted, encoded by C813_RS36235.
- 24 ATP + 24 D-Alanine + Stearoyllipoteichoic acid (n=24), linked, unsubstituted → 24 PPi + 24 AMP + 48 H+ + Stearoyllipoteichoic acid (n=24), linked, D-alanine substituted in the cytosol. stearoyl-lipoteichoic acid synthesis (n=24), unlinked, D-alanine substituted, encoded by C813_RS36235.
- H2O + trdox + Peptide-L-methionine ⇌ trdrd + Peptide-L-methionine (R)-S-oxide in the cytosol. peptide-methionine:thioredoxin-disulfide S-oxidoreductase (EC 1.8.4.12), encoded by msrB [C813_RS36210]. KEGG R07607.
- H2O2 + trdrd → 2 H2O + trdox in the cytosol. hydrogen peroxide reductase (thioredoxin) (EC 1.11.1.-), encoded by trxA [C813_RS45245].